Sulfur metabolism in Saccharomyces cerevisiae S288C
Subsystem of The Consensus Genome-Scale Metabolic Model of Yeast (hongzhonglu/digital_cell_course), a genome-scale metabolic model of Saccharomyces cerevisiae S288C. It holds 12 reactions and 11 genes.

1. thiosulfate:cyanide sulfurtranserase (r_4326), EC 2.8.1.1, 2.8.1.-
   hydrogen cyanide + thiosulfate <=> 2 H+ + sulphite + thiocyanate  (mitochondrion)
   Genes: TUM1 or RDL1 or RDL2
   Note: added after new annotation (PR #142) | MetaNetX ID curated (PR #220) | model.S(606,3687) curated (PR #222)

2. hypotaurine:NAD+ oxidoreductase (r_4354), EC 1.8.1.3
   H2O + NAD + hypotaurine => H+ + NADH + taurine  (cytoplasm)
   Note: added after the Biolog update (PR #149); rhea:17385;cysteamine S-phosphate_P Source

3. FMNH2-dependent alkanesulfonate monooxygenase (r_4432), EC 1.14.14.5
   FMNH2 + oxygen + 2-hydroxyethane-1-sulfonate => FMN + glycolaldehyde + 2 H+ + H2O + sulphite  (cytoplasm)
   Note: added after the Biolog update (PR #149); rhea:29715;2-hydroxyethane-1-sulfonate_S Source | model.S(601,3793) curated (PR #222)

4. sulfite reductase (NADPH2) (r_1027), EC 1.8.1.2
   4 H+ + 3 NADPH + sulphite => 3 H2O + hydrogen sulfide + 3 NADP(+)  (cytoplasm)
   Genes: MET10 and MET5
   Note: model.S(601,786) curated (PR #222)

5. Hydrogen sulfide oxidation (r_4481)
   hydrogen sulfide + 2 oxygen => H+ + sulphate  (cytoplasm)
   Note: added after the Biolog update (PR #149); general sulfur metabolism_S Source

6. sulfate adenylyltransferase (ADP) (r_1026), EC 2.7.7.5, 2.7.7.53
   ADP + H+ + sulphate => 5'-adenylyl sulfate + phosphate  (cytoplasm)
   Genes: APA1
   Evidence: PMID 2556364

7. adenylyl-sulfate kinase (r_0154), EC 2.7.1.25
   5'-adenylyl sulfate + ATP => 3'-phospho-5'-adenylyl sulfate + ADP + H+  (cytoplasm)
   Genes: MET14
   Evidence: PMID 1654509

8. phosphoadenylyl-sulfate reductase (thioredoxin) (r_0883), EC 1.8.4.8
   3'-phospho-5'-adenylyl sulfate + TRX1 => adenosine 3',5'-bismonophosphate + H+ + sulphite + TRX1 disulphide  (cytoplasm)
   Genes: (TRX2 and MET16) or (TRX1 and MET16)
   Evidence: PMID 2203779
   Note: model.S(601,680) curated (PR #222)

9. 3',5'-bisphosphate nucleotidase (r_0032), EC 3.1.3.7
   adenosine 3',5'-bismonophosphate + H2O => AMP + phosphate  (cytoplasm)
   Genes: MET22
   Evidence: PMID 7809627

10. 3-mercaptopyruvate sulfurtransferase (r_4703), EC 2.8.1.2
   TRX1 + 3-mercaptopyruvate <=> hydrogen sulfide + pyruvate + TRX1 disulphide  (cytoplasm)
   Genes: TUM1
   Note: Sulfur volatiles curation (PR #296)

11. trithionate thiosulfohydrolase (r_4707), EC 3.12.1.1
   H2O + trithionate <=> sulphate + thiosulfate  (cytoplasm)
   Note: Sulfur volatiles curation (PR #296)

12. L-cysteine:2-oxoglutarate aminotransferase (r_4702), EC 2.6.1.1
   2-oxoglutarate + L-cysteine <=> L-glutamate + 3-mercaptopyruvate  (cytoplasm)
   Note: Sulfur volatiles curation (PR #296)